# Biosynthesis of cofactors - Mesorhizobium sp. NBSH29
KEGG pathway mesn01240
Organism: Mesorhizobium sp. NBSH29
Genes are placed on KEGG's reference pathway by orthology. The organism may not use every step.
Only part of this genome's gene assignments is listed here.
Class: Pathway map

Reactions
- Cobalt-precorrin 4 => Cobalt-precorrin 5A. Cobalt-precorrin 4 + S-Adenosyl-L-methionine <=> Cobalt-precorrin 5A + S-Adenosyl-L-homocysteine (R05810, EC 2.1.1.271). Catalysed by precorrin-4/cobalt-precorrin-4 C11-methyltransferase: cobM (GA830_07810).
- Precorrin 4 => Precorrin 5. S-Adenosyl-L-methionine + Precorrin 4 <=> S-Adenosyl-L-homocysteine + Precorrin 5 (R05181, EC 2.1.1.133). Catalysed by precorrin-4/cobalt-precorrin-4 C11-methyltransferase: cobM.
- Hydrogenobyrinate a,c diamide => Cob(II)yrinate a,c diamide. Hydrogenobyrinate a,c diamide + Cobalt ion + ATP + H2O <=> Cob(II)yrinate a,c diamide + Orthophosphate + ADP + H+ (R05227, EC 6.6.1.2). Catalysed by cobaltochelatase CobT: cobT (GA830_02280).
- 5-Aminolevulinate => Porphobilinogen. 2 5-Aminolevulinate <=> Porphobilinogen + 2 H2O (R00036, EC 4.2.1.24). Catalysed by porphobilinogen synthase: hemB (GA830_11915).
- Malonyl-[acp] methyl ester => 3-Ketoglutaryl-[acp] methyl ester. Malonyl-[acp] methyl ester + Malonyl-[acyl-carrier protein] <=> 3-Ketoglutaryl-[acp] methyl ester + CO2 + Acyl-carrier protein (R10115, EC 2.3.1.41). Catalysed by 3-oxoacyl-[acyl-carrier-protein] synthase I: fabB (GA830_07140).
- Enoylglutaryl-[acp] methyl ester => Glutaryl-[acp] methyl ester. Enoylglutaryl-[acp] methyl ester + NADPH + H+ <=> Glutaryl-[acp] methyl ester + NADP+ (R10118, EC 1.3.1.10). Catalysed by enoyl-[acyl-carrier protein] reductase I: fabI (GA830_07135), fabI (GA830_09825).
- Glutaryl-[acp] methyl ester => 3-Ketopimeloyl-[acp] methyl ester. Glutaryl-[acp] methyl ester + Malonyl-[acyl-carrier protein] <=> 3-Ketopimeloyl-[acp] methyl ester + CO2 + Acyl-carrier protein (R10119, EC 2.3.1.41). Catalysed by 3-oxoacyl-[acyl-carrier-protein] synthase I: fabB.
- Enoylpimeloyl-[acp] methyl ester => Pimeloyl-[acyl-carrier protein] methyl ester. Enoylpimeloyl-[acp] methyl ester + NADPH + H+ <=> Pimeloyl-[acyl-carrier protein] methyl ester + NADP+ (R10122, EC 1.3.1.10). Catalysed by enoyl-[acyl-carrier protein] reductase I: fabI.
- GTP => 2,5-Diamino-6-(5-phospho-D-ribosylamino)pyrimidin-4(3H)-one. GTP + 4 H2O <=> Formate + 2,5-Diamino-6-(5-phospho-D-ribosylamino)pyrimidin-4(3H)-one + 2 Orthophosphate (R00425, EC 3.5.4.25). Catalysed by 3,4-dihydroxy 2-butanone 4-phosphate synthase / GTP cyclohydrolase II: ribB (GA830_09845).
- D-Ribulose 5-phosphate => L-3,4-Dihydroxybutan-2-one 4-phosphate. D-Ribulose 5-phosphate <=> L-3,4-Dihydroxybutan-2-one 4-phosphate + Formate (R07281, EC 4.1.99.12). Catalysed by 3,4-dihydroxy 2-butanone 4-phosphate synthase / GTP cyclohydrolase II: ribB.
- 2-Polyprenyl-6-hydroxyphenol => 2-Polyprenyl-6-methoxyphenol. 2-Polyprenyl-6-hydroxyphenol + S-Adenosyl-L-methionine <=> 2-Polyprenyl-6-methoxyphenol + S-Adenosyl-L-homocysteine (R08769, EC 2.1.1.222). Catalysed by 2-polyprenyl-6-hydroxyphenyl methylase / 3-demethylubiquinone-9 3-methyltransferase: ubiG (GA830_01900).
- 3-Demethylubiquinol => Ubiquinol. S-Adenosyl-L-methionine + 3-Demethylubiquinol <=> S-Adenosyl-L-homocysteine + Ubiquinol (R12657, EC 2.1.1.64). Catalysed by 2-polyprenyl-6-hydroxyphenyl methylase / 3-demethylubiquinone-9 3-methyltransferase: ubiG.
- Glycine => 5-Aminolevulinate. Succinyl-CoA + Glycine <=> 5-Aminolevulinate + CoA + CO2 (R00830, EC 2.3.1.37). Catalysed by 5-aminolevulinate synthase: hemA (GA830_08530).
- O-Phospho-4-hydroxy-L-threonine => 2-Amino-3-oxo-4-phosphonooxybutyrate. O-Phospho-4-hydroxy-L-threonine + NAD+ <=> 2-Amino-3-oxo-4-phosphonooxybutyrate + NADH + H+ (R05681, EC 1.1.1.262). Catalysed by 4-hydroxythreonine-4-phosphate dehydrogenase: pdxA (GA830_11650).
- 2-Amino-3-oxo-4-phosphonooxybutyrate => 3-Amino-2-oxopropyl phosphate. 2-Amino-3-oxo-4-phosphonooxybutyrate <=> 3-Amino-2-oxopropyl phosphate + CO2 (R07406, EC 1.1.1.262). Catalysed by 4-hydroxythreonine-4-phosphate dehydrogenase: pdxA.
- L-Glutamine => Carbamoyl phosphate. 2 ATP + L-Glutamine + HCO3- + H2O <=> 2 ADP + Orthophosphate + L-Glutamate + Carbamoyl phosphate (R00575, EC 6.3.5.5). Catalysed by carbamoyl-phosphate synthase large subunit: carB (GA830_17635); carbamoyl-phosphate synthase small subunit: carA (GA830_17595).
- GTP => (8S)-3',8-Cyclo-7,8-dihydroguanosine 5'-triphosphate. GTP + S-Adenosyl-L-methionine + Reduced acceptor <=> (8S)-3',8-Cyclo-7,8-dihydroguanosine 5'-triphosphate + 5'-Deoxyadenosine + L-Methionine + Acceptor (R09394, EC 4.1.99.22). Catalysed by GTP 3',8-cyclase: moaA (GA830_15455).
- Molybdopterin => Adenylated molybdopterin. ATP + Molybdopterin <=> Diphosphate + Adenylated molybdopterin (R09726, EC 2.7.7.75). Catalysed by molybdopterin adenylyltransferase: moaB (GA830_09695).
- 5,10-Methylenetetrahydrofolate <=> 5,10-Methenyltetrahydrofolate. 5,10-Methylenetetrahydrofolate + NADP+ <=> 5,10-Methenyltetrahydrofolate + NADPH (R01220, EC 1.5.1.5). Catalysed by methylenetetrahydrofolate dehydrogenase (NADP+) / methenyltetrahydrofolate cyclohydrolase: folD (GA830_08575).
- 5,10-Methenyltetrahydrofolate <=> 10-Formyltetrahydrofolate. 5,10-Methenyltetrahydrofolate + H2O <=> 10-Formyltetrahydrofolate + H+ (R01655, EC 3.5.4.9). Catalysed by methylenetetrahydrofolate dehydrogenase (NADP+) / methenyltetrahydrofolate cyclohydrolase: folD.
- gamma-L-Glutamyl-L-cysteine => Glutathione. ATP + gamma-L-Glutamyl-L-cysteine + Glycine <=> ADP + Orthophosphate + Glutathione (R00497, EC 6.3.2.3). Catalysed by glutathione synthase: gshB (GA830_04795).
- Nicotinate => Nicotinate D-ribonucleotide. Nicotinate D-ribonucleotide + Diphosphate + ADP + Orthophosphate <=> Nicotinate + 5-Phospho-alpha-D-ribose 1-diphosphate + ATP + H2O + H+ (R01724, EC 6.3.4.21). Catalysed by nicotinate phosphoribosyltransferase: pncB (GA830_05835).
